Path2Models BMID000000140928: Tyrosine metabolism
Organism: Prochlorococcus marinus (strain NATL2A)
3 reactions and 2 genes.
The model assigns no subsystems; reactions are grouped by the KEGG pathway of their KEGG reaction, so a group may be only a fragment of its pathway. Arrows are two-way because the pipeline did not curate directions.

1. L-tyrosine:2-oxoglutarate aminotransferase (MNXR32524_i), EC 2.6.1.1, 2.6.1.5, 2.6.1.57, 2.6.1.9
   2-oxoglutarate + L-tyrosine zwitterion <-> 3-(4-hydroxyphenyl)pyruvate + L-glutamate  (intracellular)
   Genes: PMN2A_0106 or PMN2A_1553

2. L-Tyrosine:oxygen oxidoreductase (deaminating) (MNXR14134_i), EC 1.4.3.2
   H(+) + H2O + dioxygen + L-tyrosine zwitterion <-> H(+) + NH4(+) + 3-(4-hydroxyphenyl)pyruvate + hydrogen peroxide  (intracellular)
   Genes: PMN2A_0106 or PMN2A_1553

3. L-tyrosine:pyruvate aminotransferase (MNXR18726_i), EC 2.6.1.58
   pyruvate + L-tyrosine zwitterion <-> 3-(4-hydroxyphenyl)pyruvate + L-alanine zwitterion  (intracellular)
   Genes: PMN2A_0106 or PMN2A_1553